One subsystem of Path2Models BMID000000141865, a genome-scale metabolic model of Hahella chejuensis (strain KCTC 2396): 42 reactions and 85 genes.
The model assigns no subsystems; reactions are grouped by the KEGG pathway of their KEGG reaction, so a group may be only a fragment of its pathway. Arrows are two-way because the pipeline did not curate directions.

- D-fructofuranose 1,6-bisphosphate(4-) ⇌ D-glyceraldehyde 3-phosphate + glycerone phosphate in the intracellular. D-fructose-1,6-bisphosphate D-glyceraldehyde-3-phosphate-lyase (glycerone-phosphate-forming) (EC 4.1.2.13), encoded by HCH_01538 or MetaCyc_GHAL_1476_MONOMER.
- H(+) + NADH(2-) + 3-phosphonato-D-glyceroyl phosphate(4-) ⇌ D-glyceraldehyde 3-phosphate + NAD(+) + phosphate in the intracellular. D-glyceraldehyde-3-phosphate:NAD+ oxidoreductase (phosphorylating) (EC 1.2.1.12, 1.2.1.13, 1.2.1.59), encoded by HCH_00275 or HCH_00432 or HCH_02684 or HCH_04653 or MetaCyc_GHAL_2583_MONOMER or MetaCyc_GHAL_4474_MONOMER.
- glycerone phosphate ⇌ D-glyceraldehyde 3-phosphate in the intracellular. D-glyceraldehyde-3-phosphate aldose-ketose-isomerase (EC 5.3.1.1), encoded by HCH_01235 or MetaCyc_GHAL_1185_MONOMER.
- H(+) + 3-phosphonato-D-glyceroyl phosphate(4-) + NADPH ⇌ NADP(+) + D-glyceraldehyde 3-phosphate + phosphate in the intracellular. D-glyceraldehyde-3-phosphate:NADP+ oxidoreductase (phosphorylating) (EC 1.2.1.13, 1.2.1.59), encoded by HCH_00275 or HCH_00432 or HCH_02684 or HCH_04653.
- H2O + NADP(+) + acetaldehyde ⇌ 2 H(+) + acetate + NADPH in the intracellular. Acetaldehyde:NADP+ oxidoreductase (EC 1.2.1.3, 1.2.1.4, 1.2.1.5), encoded by HCH_01490 or HCH_01852 or HCH_03162.
- H2O + acetaldehyde + NAD(+) ⇌ 2 H(+) + NADH(2-) + acetate in the intracellular. Acetaldehyde:NAD+ oxidoreductase (EC 1.17.1.4, 1.2.1.18, 1.2.1.19, 1.2.1.21, 1.2.1.22, 1.2.1.24, 1.2.1.28, 1.2.1.3, 1.2.1.31, 1.2.1.32, 1.2.1.36, 1.2.1.39, 1.2.1.41, 1.2.1.46, 1.2.1.47, 1.2.1.48, 1.2.1.5, 1.2.1.69, 1.2.1.8, 1.5.1.12), encoded by HCH_01490 or HCH_01852 or HCH_03162 or MetaCyc_GHAL_705_MONOMER or MetaCyc_GHAL_974_MONOMER or MetaCyc_GHAL_1428_MONOMER or MetaCyc_GHAL_1780_MONOMER or MetaCyc_GHAL_2106_MONOMER or MetaCyc_GHAL_3037_MONOMER or MetaCyc_GHAL_6093_MONOMER or MetaCyc_GHAL_6121_MONOMER.
- diphosphate(3-) + AMP + acetyl-CoA(4-) ⇌ CoA + acetate + ATP in the intracellular. Acetate:CoA ligase (AMP-forming) (EC 6.2.1.1), encoded by HCH_04804 or HCH_05074 or MetaCyc_GHAL_3780_MONOMER or MetaCyc_GHAL_4622_MONOMER or MetaCyc_GHAL_4888_MONOMER.
- CoA + acetate + ATP ⇌ acetyl-CoA(4-) + ADP + phosphate in the intracellular. Acetate:CoA ligase (ADP-forming) (EC 6.2.1.13), encoded by HCH_04804 or HCH_05074.
- dihydrolipoylprotein + acetyl-CoA(4-) ⇌ CoA + [Dihydrolipoyllysine-residue acetyltransferase] S-acetyldihydrolipoyllysine in the intracellular. acetyl-CoA:enzyme N6-(dihydrolipoyl)lysine S-acetyltransferase (EC 2.3.1.12), encoded by HCH_01273 or HCH_00152 or HCH_00873 or HCH_01272 or HCH_04743.
- H(+) + [Dihydrolipoyllysine-residue acetyltransferase] S-acetyldihydrolipoyllysine + Thiamine diphosphate ⇌ 2-Hydroxyethyl-ThPP + Enzyme N6-(lipoyl)lysine in the intracellular. R03270 (EC 1.2.4.1), encoded by HCH_01272 or HCH_00152 or HCH_00873 or HCH_01273 or HCH_04743.
- H(+) + H(+) + pyruvate + Thiamine diphosphate ⇌ CO(2) + 2-Hydroxyethyl-ThPP in the intracellular. pyruvate:thiamin diphosphate acetaldehydetransferase (decarboxylating) (EC 1.2.4.1, 2.2.1.6, 4.1.1.1), encoded by HCH_01272 or HCH_02178 or HCH_02565 or HCH_04277 or HCH_05915 or HCH_05916 or HCH_06858 or HCH_06859 or HCH_00152 or HCH_00873 or HCH_01273 or HCH_04743 or MetaCyc_GHAL_1219_MONOMER or MetaCyc_GHAL_5916_MONOMER.
- CO(2) + ADP + phosphoenolpyruvate ⇌ ATP + oxaloacetate in the intracellular. ATP:oxaloacetate carboxy-lyase (transphosphorylating;phosphoenolpyruvate-forming) (EC 4.1.1.49), encoded by HCH_00561 or HCH_01811 or MetaCyc_GHAL_543_MONOMER.
- H(+) + oxaloacetate + GTP ⇌ CO(2) + GDP(2-) + phosphoenolpyruvate in the intracellular. GTP:oxaloacetate carboxy-lyase (adding GTP;phosphoenolpyruvate-forming) (EC 4.1.1.32), encoded by HCH_00561 or HCH_01811.
- H(+) + CO(2) + reduced ferredoxin + acetyl-CoA(4-) ⇌ CoA + oxidized ferredoxin + pyruvate in the intracellular. pyruvate:ferredoxin 2-oxidoreductase (CoA-acetylating) (EC 1.2.7.-, 1.2.7.1), encoded by HCH_00152 or HCH_00873 or HCH_01272 or HCH_01273 or HCH_04743.
- pyruvate + ATP ⇌ H(+) + ADP + phosphoenolpyruvate in the intracellular. ATP:pyruvate 2-O-phosphotransferase (EC 2.7.1.40), encoded by HCH_00431 or HCH_04460 or HCH_02123 or HCH_06026 or MetaCyc_GHAL_419_MONOMER.
- H2O + phosphoenolpyruvate ⇌ 2-phospho-D-glycerate in the intracellular. 2-phospho-D-glycerate hydro-lyase (phosphoenolpyruvate-forming) (EC 4.2.1.11), encoded by HCH_01867 or MetaCyc_GHAL_1794_MONOMER.
- 3-phospho-D-glycerate ⇌ 2-phospho-D-glycerate in the intracellular. 2-Phospho-D-glycerate 2,3-phosphomutase (EC 5.4.2.1, 5.4.2.4), encoded by HCH_01352 or HCH_03079 or HCH_06533 or MetaCyc_GHAL_932_MONOMER or MetaCyc_GHAL_1297_MONOMER.
- H(+) + CO(2) + phosphoenolpyruvate + IDP ⇌ ITP(3-) + oxaloacetate in the intracellular. ITP:oxaloacetate carboxy-lyase (adding ITP; phosphoenolpyruvate-forming) (EC 4.1.1.32, 4.1.1.49), encoded by HCH_00561 or HCH_01811.
- H(+) + NADH(2-) + pyruvate ⇌ (S)-lactate + NAD(+) in the intracellular. (S)-Lactate:NAD+ oxidoreductase (EC 1.1.1.27), encoded by MetaCyc_GHAL_1616_MONOMER.
- H(+) + NADH(2-) + acetaldehyde ⇌ ethanol + NAD(+) in the intracellular. ethanol:NAD+ oxidoreductase (EC 1.1.1.1, 1.1.1.6, 1.1.1.71, 1.1.1.78), encoded by HCH_01446 or HCH_05054 or MetaCyc_GHAL_4868_MONOMER or MetaCyc_GHAL_6120_MONOMER.
- H(+) + NADPH + acetaldehyde ⇌ ethanol + NADP(+) in the intracellular. Ethanol:NADP+ oxidoreductase (EC 1.1.1.1, 1.1.1.184, 1.1.1.191, 1.1.1.2, 1.1.1.21, 1.1.1.215, 1.1.1.263, 1.1.1.265, 1.1.1.283, 1.1.1.71, 1.1.1.72, 1.1.1.79, 1.1.1.91), encoded by HCH_01446 or HCH_05054.
- 2 H(+) + 2 ferrocytochrome c + acetaldehyde ⇌ 2 ferricytochrome c + ethanol in the intracellular. ethanol:cytochrome c oxidoreductase (EC 1.1.2.8), encoded by HCH_01446 or HCH_05054.
- 2 H(+) + 2 a reduced cytochrome cL + acetaldehyde ⇌ ethanol + 2 Cytochrome cL in the intracellular. ethanol:cytochrome c oxidoreductase (EC 1.1.2.7), encoded by HCH_01446 or HCH_05054.
- H(+) + NADH(2-) + Enzyme N6-(lipoyl)lysine ⇌ dihydrolipoylprotein + NAD(+) in the intracellular. enzyme N6-(dihydrolipoyl)lysine:NAD+ oxidoreductase (EC 1.8.1.4), encoded by HCH_00152 or HCH_00873 or HCH_04743 or HCH_04744 or HCH_04745 or HCH_03685 or HCH_03686 or HCH_03687 or HCH_06123 or HCH_01272 or HCH_01273.
- H(+) + D-fructofuranose 1,6-bisphosphate(4-) + ADP ⇌ ATP + beta-D-fructofuranose 6-phosphate(2-) in the intracellular. ATP:D-fructose-6-phosphate 1-phosphotransferase (EC 2.7.1.11), encoded by HCH_05798 or HCH_06446 or MetaCyc_GHAL_5590_MONOMER.
- H2O + D-fructofuranose 1,6-bisphosphate(4-) ⇌ beta-D-fructofuranose 6-phosphate(2-) + phosphate in the intracellular. D-Fructose-1,6-bisphosphate 1-phosphohydrolase (EC 3.1.3.11), encoded by HCH_06446 or HCH_05798 or MetaCyc_GHAL_3168_MONOMER or MetaCyc_GHAL_4283_MONOMER or MetaCyc_GHAL_5889_MONOMER or MetaCyc_GHAL_6247_MONOMER.
- beta-D-fructofuranose 6-phosphate(2-) ⇌ alpha-D-glucose 6-phosphate(2-) in the intracellular. alpha-D-Glucose 6-phosphate ketol-isomerase (EC 5.3.1.9), encoded by HCH_06266 or MetaCyc_GHAL_6067_MONOMER.
- alpha-D-glucose 6-phosphate(2-) ⇌ alpha-D-glucose 1-phosphate(2-) in the intracellular. alpha-D-Glucose 1-phosphate 1,6-phosphomutase (EC 5.4.2.10, 5.4.2.2, 5.4.2.5, 5.4.2.6, 5.4.2.8), encoded by HCH_01025 or HCH_06439 or MetaCyc_GHAL_986_MONOMER.
- alpha-D-glucose 6-phosphate(2-) ⇌ beta-D-glucose 6-phosphate(2-) in the intracellular. alpha-D-Glucose 6-phosphate ketol-isomerase (EC 5.1.3.15, 5.3.1.9), encoded by HCH_06266 or HCH_02054.
- beta-D-fructofuranose 6-phosphate(2-) ⇌ beta-D-glucose 6-phosphate(2-) in the intracellular. D-glucose-6-phosphate aldose-ketose-isomerase (EC 5.3.1.9), encoded by HCH_06266 or MetaCyc_GHAL_6067_MONOMER or MetaCyc_GHAL_801_MONOMER.
- H(+) + beta-D-glucose 6-phosphate(2-) + ADP ⇌ beta-D-glucose + ATP in the intracellular. ATP:beta-D-glucose 6-phosphotransferase (EC 2.7.1.1, 2.7.1.2), encoded by HCH_00434 or MetaCyc_GHAL_422_MONOMER.
- beta-D-glucose + an oligophosphate ⇌ an oligophosphate + beta-D-glucose 6-phosphate(2-) in the intracellular. Polyphosphate:D-glucose 6-phosphotransferase (EC 2.7.1.63), encoded by HCH_00434.
- an oligophosphate + alpha-D-glucose ⇌ an oligophosphate + alpha-D-glucose 6-phosphate(2-) in the intracellular. Polyphosphate:D-glucose 6-phosphotransferase (EC 2.7.1.63), encoded by HCH_00434.
- H(+) + alpha-D-glucose 6-phosphate(2-) + ADP ⇌ ATP + alpha-D-glucose in the intracellular. ATP:alpha-D-glucose 6-phosphotransferase (EC 2.7.1.1, 2.7.1.2), encoded by HCH_00434.
- H2O + alpha-D-glucose 6-phosphate(2-) ⇌ phosphate + alpha-D-glucose in the intracellular. alpha-D-Glucose 6-phosphate phosphohydrolase (EC 3.1.3.9), encoded by HCH_00434.
- H(+) + AMP + alpha-D-glucose 6-phosphate(2-) ⇌ ADP + alpha-D-glucose in the intracellular. ADP:D-glucose 6-phosphotransferase (EC 2.7.1.147), encoded by HCH_00434.
- beta-D-glucose ⇌ alpha-D-glucose in the intracellular. D-glucose 1-epimerase (EC 5.1.3.3), no gene assigned.
- H(+) + AMP + beta-D-glucose 6-phosphate(2-) ⇌ beta-D-glucose + ADP in the intracellular. ADP:D-glucose 6-phosphotransferase (EC 2.7.1.147), encoded by HCH_00434.
- H2O + salicin-6-phosphate ⇌ salicyl alcohol + beta-D-glucose 6-phosphate(2-) in the intracellular. Salicin 6-phosphate glucohydrolase (EC 3.2.1.86), encoded by MetaCyc_GHAL_6681_MONOMER.
- H2O + arbutin 6-phosphate ⇌ hydroquinone + beta-D-glucose 6-phosphate(2-) in the intracellular. Arbutin 6-phosphate glucohydrolase (EC 3.2.1.86), encoded by MetaCyc_GHAL_6681_MONOMER.
- H(+) + AMP + D-fructofuranose 1,6-bisphosphate(4-) ⇌ ADP + beta-D-fructofuranose 6-phosphate(2-) in the intracellular. ADP:D-fructose-6-phosphate 1-phosphotransferase (EC 2.7.1.146), encoded by HCH_05798 or HCH_06446.
- 3-phosphonato-D-glyceroyl phosphate(4-) + ADP ⇌ 3-phospho-D-glycerate + ATP in the intracellular. ATP:3-phospho-D-glycerate 1-phosphotransferase (EC 2.7.2.3), encoded by HCH_01537 or MetaCyc_GHAL_1475_MONOMER.

Subsystem: Glycolysis / Gluconeogenesis